Model Exported from COBRA Toolbox (emilpaulitz/PCM), a genome-scale metabolic model of an organism or community that the file does not name: subsystems with one or two reactions (part 2 of 3)

MetaCyc:alpha-linolenate metabolites biosynthesis
1. 13-lipoperoxidase (LOX_h), EC 1.13.11.12
   O2, oxygen [chloroplast] + [FA0101] FA 18:3(9Z,12Z,15Z) [chloroplastMembrane] → [FA0200] FA 18:3;O2 [(9Z,11E,15Z)-(13S)-Hydroperoxyoctadeca-9,11,15-trienoate] [chloroplastMembrane]
   Genes: LOC100832776
2. rxn07654 (R07864), EC 1.13.11.12
   O2, oxygen + (9Z,12Z,15Z)-Octadecatrienoic acid → 9(S)-HPOT  (chloroplast)
   Genes: LOC100832776
   Note: Imported from aragem model, gpr from Uniprot

MetaCyc:jasmonic acid biosynthesis
1. 13-lipoperoxidase (LOX_h), EC 1.13.11.12
   O2, oxygen [chloroplast] + [FA0101] FA 18:3(9Z,12Z,15Z) [chloroplastMembrane] → [FA0200] FA 18:3;O2 [(9Z,11E,15Z)-(13S)-Hydroperoxyoctadeca-9,11,15-trienoate] [chloroplastMembrane]
   Genes: LOC100832776

MetaCyc:traumatin and (Z)-3-hexen-1-yl acetate biosynthesis
1. 13-lipoperoxidase (LOX_h), EC 1.13.11.12
   O2, oxygen [chloroplast] + [FA0101] FA 18:3(9Z,12Z,15Z) [chloroplastMembrane] → [FA0200] FA 18:3;O2 [(9Z,11E,15Z)-(13S)-Hydroperoxyoctadeca-9,11,15-trienoate] [chloroplastMembrane]
   Genes: LOC100832776

oxylipin metabolism
1. 13-lipoperoxidase (LOX_h), EC 1.13.11.12
   O2, oxygen [chloroplast] + [FA0101] FA 18:3(9Z,12Z,15Z) [chloroplastMembrane] → [FA0200] FA 18:3;O2 [(9Z,11E,15Z)-(13S)-Hydroperoxyoctadeca-9,11,15-trienoate] [chloroplastMembrane]
   Genes: LOC100832776

MetaCyc:geranyl diphosphate biosynthesis
1. dimethylallyltranstransferase_d0 (DMAT_h), EC 2.5.1.1
   [PR0101] Isopentenyl_diphosphate + Dimethylallyl_diphosphate → Diphosphate, Pyrophosphate + Geranyl_diphosphate  (chloroplast)

MetaCyc:trans, trans-farnesyl diphosphate biosynthesis
1. dimethylallyltranstransferase_d0 (DMAT_h), EC 2.5.1.1
   [PR0101] Isopentenyl_diphosphate + Dimethylallyl_diphosphate → Diphosphate, Pyrophosphate + Geranyl_diphosphate  (chloroplast)
2. (2E,6E)-farnesyl diphosphate synthase (FPPS_h), EC 2.5.1.10
   [PR0101] Isopentenyl_diphosphate + Geranyl_diphosphate → Diphosphate, Pyrophosphate + [PR010301] trans_trans-Farnesyl_diphosphate  (chloroplast)

MetaCyc:polyisoprenoid biosynthesis
1. (2E,6E)-farnesyl diphosphate synthase (FPPS_h), EC 2.5.1.10
   [PR0101] Isopentenyl_diphosphate + Geranyl_diphosphate → Diphosphate, Pyrophosphate + [PR010301] trans_trans-Farnesyl_diphosphate  (chloroplast)

MetaCyc:geranylgeranyl diphosphate biosynthesis
1. geranylgeranyl pyrophosphate synthetase d0 (GPPS_h), EC 2.5.1.29
   [PR0101] Isopentenyl_diphosphate + [PR010301] trans_trans-Farnesyl_diphosphate ⇌ Diphosphate, Pyrophosphate + Geranylgeranyl_diphosphate  (chloroplast)

MetaCyc:plaunotol biosynthesis
1. geranylgeranyl pyrophosphate synthetase d0 (GPPS_h), EC 2.5.1.29
   [PR0101] Isopentenyl_diphosphate + [PR010301] trans_trans-Farnesyl_diphosphate ⇌ Diphosphate, Pyrophosphate + Geranylgeranyl_diphosphate  (chloroplast)

Redox cofactors
1. Alternative NAD(P)H-ubiquinone oxidoreductase C1 (AOX4_h), EC 1.10.3.11
   O2, oxygen + 2 Plastoquinol-9 → 2 H2O, water + 2 Plastoquinone-9  (chloroplast)

MetaCyc:alpha-carotene biosynthesis
1. carotenoid psi-end group lyase (decyclizing); 5.5.1.18 (R06963)
   Lycopene → delta-Carotene  (chloroplast)
   Genes: LOC100821922
2. carotenoid beta-end group lyase (decyclizing); 5.5.1.19 (R06962)
   delta-Carotene → alpha-Carotene  (chloroplast)
   Genes: LOC104583450

MetaCyc:lutein biosynthesis
1. carotenoid beta-end group lyase (decyclizing); 5.5.1.19 (R06962)
   delta-Carotene → alpha-Carotene  (chloroplast)
   Genes: LOC104583450

MetaCyc:L-asparagine biosynthesis I
1. L-aspartate:L-glutamine amido-ligase (AMP-forming) (R00578), EC 6.3.5.4
   H2O, water + Adenosine 5-triphosphate + Aspartate + Glutamine → Diphosphate, Pyrophosphate + Adenosine 5-monophosphate + Glutamate + H+, proton + L-Asparagine  (chloroplast)

MetaCyc:4-aminobenzoate biosynthesis I
1. chorismate:L-glutamine aminotransferase; 2.6.1.85 (R01716)
   Glutamine + H+, proton + Chorismate → Glutamate + 4-Amino-4-deoxychorismate  (chloroplast)
2. 4-amino-4-deoxychorismate pyruvate-lyase; 4.1.3.38 (R05553)
   4-Amino-4-deoxychorismate → Pyruvate + H+, proton + 4-Aminobenzoate; p-ABA  (chloroplast)

MetaCyc:trans-zeatin biosynthesis
1. 2-isopentenyl-diphosphate:AMP delta2-isopentenyltransferase (R04038), EC 2.5.1.27
   Adenosine 5-monophosphate + 2 H+, proton + Dimethylallyl_diphosphate → Diphosphate, Pyrophosphate + N6-Prenyladenosine 5'-phosphate  (chloroplast)

MetaCyc:adenine and adenosine salvage II
1. AMP:diphosphate phospho-D-ribosyltransferase (R00190), EC 2.4.2.7
   Diphosphate, Pyrophosphate + Adenosine 5-monophosphate ⇌ 5-Phosphoribosyl 1-pyrophosphate + Adenine  (chloroplast)
   Genes: LOC100823819

MetaCyc:nitric oxide biosynthesis I (plants)
1. L-arginine,NADPH:oxygen oxidoreductase (N-(omega)-hydroxyarginine-forming) (R00558), EC 1.14.13.39
   NADPH + O2, oxygen + L-Arginine + H+, proton → H2O, water + NADP+ + N(omega)-Hydroxyarginine  (chloroplast)
   Genes: LOC100824396
2. N-(omega)-Hydroxyarginine,NADPH:oxygen oxidoreductase (nitric-oxide-forming) (R00111), EC 1.14.13.39
   NADPH + 2 O2, oxygen + H+, proton + 2 N(omega)-Hydroxyarginine → 2 H2O, water + NADP+ + 2 L-Citrulline + 2 Nitric oxide  (chloroplast)
   Genes: LOC100824396

MetaCyc:3-(4-hydroxyphenyl)pyruvate biosynthesis
1. L-tyrosine:2-oxoglutarate aminotransferase (R00734), EC 2.6.1.1, 2.6.1.9
   alpha-Ketoglutarate, 2-Oxoglutarate + H+, proton + L-Tyrosine ⇌ Glutamate + 3-(4-Hydroxyphenyl)pyruvate  (chloroplast)
   Genes: LOC100830498 or LOC100831644 or LOC100840215 or lcl_NC_016133.3_prot_XP_003570308.1_7556

MetaCyc:gamma-glutamyl cycle
1. L-cysteinylglycine dipeptidase (R00899), EC 3.4.11.1, 3.4.11.2, 3.4.11.23, 3.4.13.-
   H2O, water + Cys-Gly → Glycine + Cysteine  (chloroplast)
   Genes: LOC100838708 or LOC112272028
   Note: Imported from aragem model, gpr from Uniprot
2. 5-oxo-L-proline amidohydrolase (ATP-hydrolysing) (R00251), EC 3.5.2.9
   2 H2O, water + Adenosine 5-triphosphate + 5-Oxoproline → Adenosine 5-diphosphate + Orthophosphate + Glutamate + 2 H+, proton  (chloroplast)
   Genes: Potri.017G124400 or Potri.004G091000
   Note: Evidence and GPR from Uniprot or BRENDA

MetaCyc:glutathione degradation
1. L-cysteinylglycine dipeptidase (R00899), EC 3.4.11.1, 3.4.11.2, 3.4.11.23, 3.4.13.-
   H2O, water + Cys-Gly → Glycine + Cysteine  (chloroplast)
   Genes: LOC100838708 or LOC112272028
   Note: Imported from aragem model, gpr from Uniprot

MetaCyc:phytate degradation I
1. 1D-myo-inositol 1-phosphate phosphohydrolase (R01185), EC 3.1.3.25
   H2O, water + Inositol 1-phosphate → Orthophosphate + 2 H+, proton + myo-Inositol  (chloroplast)
   Genes: LOC100823772 or LOC100838580 or LOC100844934
   Note: Imported from aragem model, gpr from Uniprot

MetaCyc:D-myo-inositol (1,4,5)-trisphosphate degradation
1. 1D-myo-inositol 4-phosphate phosphohydrolase (R01186), EC 3.1.3.25
   H2O, water + myo-Inositol 4-phosphate → Orthophosphate + 2 H+, proton + myo-Inositol  (chloroplast)
   Genes: LOC100823772 or LOC100838580 or LOC100844934
   Note: Imported from aragem model, gpr from Uniprot

MetaCyc:myo-inositol biosynthesis
1. 1D-myo-inositol 3-phosphate phosphohydrolase (R01187), EC 3.1.3.25
   H2O, water + 1D-myo-Inositol 3-phosphate → Orthophosphate + 2 H+, proton + myo-Inositol  (chloroplast)
   Genes: LOC100823772 or LOC100838580 or LOC100844934
   Note: Imported from aragem model, gpr from Uniprot

MetaCyc:guanosine deoxyribonucleotides de novo biosynthesis I
1. ATP:dGDP phosphotransferase (R01857), EC 2.7.4.6
   Adenosine 5-triphosphate + H+, proton + dGDP → Adenosine 5-diphosphate + dGTP  (chloroplast)
   Genes: NDPK3

MetaCyc:lysine degradation II
1. 2-oxoadipate dehydrogenase complex (R01933), EC 1.2.1.-
   NAD+ + CoA + 3 H+, proton + 2-Oxoadipate → NADH + CO2, carbon dioxide + Glutaryl-CoA  (chloroplast)
   Genes: lcl_NC_016133.3_prot_XP_003570206.1_746 or lcl_NC_016135.3_prot_XP_003579898.1_1391 or lcl_NC_016135.3_prot_XP_014751430.1_1390
   Note: Imported from aragem model, gpr from Uniprot
2. acetyl-CoA:acetyl-CoA C-acetyltransferase (R00238), EC 2.3.1.16, 2.3.1.9
   2 [FA0705] CoA 2:0 [Acetyl coenzyme A] + 4 H+, proton ⇌ CoA + Acetoacetyl-CoA  (chloroplast)
   Genes: lcl_NC_016135.3_prot_XP_003580738.1_318
   Note: Evidence and GPR from Uniprot or BRENDA

MetaCyc:lysine degradation III
1. 2-oxoadipate dehydrogenase complex (R01933), EC 1.2.1.-
   NAD+ + CoA + 3 H+, proton + 2-Oxoadipate → NADH + CO2, carbon dioxide + Glutaryl-CoA  (chloroplast)
   Genes: lcl_NC_016133.3_prot_XP_003570206.1_746 or lcl_NC_016135.3_prot_XP_003579898.1_1391 or lcl_NC_016135.3_prot_XP_014751430.1_1390
   Note: Imported from aragem model, gpr from Uniprot

MetaCyc:pyrimidine deoxyribonucleotide phosphorylation
1. ATP:dTDP phosphotransferase (R02093), EC 2.7.4.6
   Adenosine 5-triphosphate + H+, proton + dTDP ⇌ Adenosine 5-diphosphate + dTTP  (chloroplast)
   Genes: NDPK3
2. ATP:dCDP phosphotransferase (R02326), EC 2.7.4.6
   Adenosine 5-triphosphate + H+, proton + dCDP ⇌ Adenosine 5-diphosphate + dCTP  (chloroplast)
   Genes: NDPK3

MetaCyc:detoxification of reactive carbonyls in chloroplasts
1. aldose reductase (methylglyoxal) (R02528), EC 1.1.1.-
   NADPH + H+, proton + Methylglyoxal → NADP+ + Hydroxyacetone  (chloroplast)
   Genes: lcl_NC_016132.3_prot_XP_003567849.1_2374 or lcl_NC_016132.3_prot_XP_010232090.1_5989 or lcl_NC_016132.3_prot_XP_024314475.1_6472
   Note: Imported from aragem model, gpr from Uniprot

MetaCyc:methylglyoxal degradation III
1. aldose reductase (methylglyoxal) (R02528), EC 1.1.1.-
   NADPH + H+, proton + Methylglyoxal → NADP+ + Hydroxyacetone  (chloroplast)
   Genes: lcl_NC_016132.3_prot_XP_003567849.1_2374 or lcl_NC_016132.3_prot_XP_010232090.1_5989 or lcl_NC_016132.3_prot_XP_024314475.1_6472
   Note: Imported from aragem model, gpr from Uniprot

MetaCyc:methylglyoxal degradation I
1. (R)-S-Lactoylglutathione methylglyoxal-lyase (isomerizing) (R02530), EC 4.4.1.5
   (R)-S-Lactoylglutathione ⇌ Glutathione + H+, proton + Methylglyoxal  (chloroplast)
   Genes: LOC100825073 or LOC100839008 or LOC100839089 or lcl_NC_016132.3_prot_XP_003568719.1_4284 or lcl_NC_016133.3_prot_XP_003572514.1_1541

MetaCyc:methylglyoxal degradation VIII
1. (R)-S-Lactoylglutathione methylglyoxal-lyase (isomerizing) (R02530), EC 4.4.1.5
   (R)-S-Lactoylglutathione ⇌ Glutathione + H+, proton + Methylglyoxal  (chloroplast)
   Genes: LOC100825073 or LOC100839008 or LOC100839089 or lcl_NC_016132.3_prot_XP_003568719.1_4284 or lcl_NC_016133.3_prot_XP_003572514.1_1541

Carotenoid biosynthesis
1. 7,9,7',9'-tetracis-lycopene cis-trans-isomerase (R07512), EC 5.2.1.13
   7,9,7',9'-tetracis-Lycopene → Lycopene  (chloroplast)
   Genes: lcl_NC_016134.3_prot_XP_003575945.1_2191
   Note: Imported from aragem model, gpr from Uniprot

MetaCyc:trans-lycopene biosynthesis II (oxygenic phototrophs and green sulfur bacteria)
1. 7,9,7',9'-tetracis-lycopene cis-trans-isomerase (R07512), EC 5.2.1.13
   7,9,7',9'-tetracis-Lycopene → Lycopene  (chloroplast)
   Genes: lcl_NC_016134.3_prot_XP_003575945.1_2191
   Note: Imported from aragem model, gpr from Uniprot
2. 9,15,9'-tricis-zeta-carotene cis-trans-isomerase (R09655), EC 5.2.1.12
   9,15,9'-tricis-zeta-Carotene ⇌ 9,9'-dicis-zeta-Carotene  (chloroplast)
   Genes: LOC100842276

alpha-Linolenic acid metabolism
1. rxn07654 (R07864), EC 1.13.11.12
   O2, oxygen + (9Z,12Z,15Z)-Octadecatrienoic acid → 9(S)-HPOT  (chloroplast)
   Genes: LOC100832776
   Note: Imported from aragem model, gpr from Uniprot

MetaCyc:D-sorbitol degradation I
1. ATP:D-fructose 6-phosphotransferase (R03920), EC 2.7.1.1, 2.7.1.4
   Adenosine 5-triphosphate + H+, proton + beta-D-Fructose ⇌ Adenosine 5-diphosphate + D-Fructose 6-phosphate  (chloroplast)
   Genes: LOC100835291

MetaCyc:nonaprenyl diphosphate biosynthesis I
1. geranyl-diphosphate:isopentenyl-diphosphate transtransferase (adding 7 isopentenyl units) (R09250), EC 2.5.1.84
   3 H+, proton + 7 [PR0101] Isopentenyl_diphosphate + Geranyl_diphosphate → 7 Diphosphate, Pyrophosphate + all-trans-Nonaprenyl diphosphate  (chloroplast)
   Genes: lcl_NC_016132.3_prot_XP_003567824.1_2311 or lcl_NC_016134.3_prot_XP_003576903.1_5373
   Note: Imported from aragem model, gpr from Uniprot

MetaCyc:L-arginine degradation I (arginase pathway)
1. L-arginine amidinohydrolase (R00551), EC 3.5.3.1
   H2O, water + L-Arginine ⇌ L-Ornithine + Urea  (chloroplast)
   Genes: lcl_NC_016135.3_prot_XP_003580734.1_316
   Note: Imported from aragem model, gpr from Uniprot
2. L-ornithine:2-oxo-acid aminotransferase (R00667), EC 2.6.1.13
   alpha-Ketoglutarate, 2-Oxoglutarate + L-Ornithine + H+, proton ⇌ Glutamate + L-glutamic  (chloroplast)
   Genes: lcl_NC_016132.3_prot_XP_010231464.1_3887
   Note: Evidence and GPR from Uniprot or BRENDA

MetaCyc:putrescine biosynthesis III
1. L-arginine amidinohydrolase (R00551), EC 3.5.3.1
   H2O, water + L-Arginine ⇌ L-Ornithine + Urea  (chloroplast)
   Genes: lcl_NC_016135.3_prot_XP_003580734.1_316
   Note: Imported from aragem model, gpr from Uniprot

MetaCyc:salicylate biosynthesis I
1. chorismate hydroxymutase (R01717), EC 5.4.4.2
   2 H+, proton + Chorismate ⇌ Isochorismate  (chloroplast)

MetaCyc:salicylate biosynthesis II
1. chorismate hydroxymutase (R01717), EC 5.4.4.2
   2 H+, proton + Chorismate ⇌ Isochorismate  (chloroplast)

Salicylic acid biosynthesis
1. chorismate hydroxymutase (R01717), EC 5.4.4.2
   2 H+, proton + Chorismate ⇌ Isochorismate  (chloroplast)
2. Isochorismate transporter, precursor for SA production (Tr_IC)
   Isochorismate [chloroplast] → Isochorismate [cytosol]

MetaCyc:pyrimidine nucleobases salvage I
1. UMP:diphosphate phospho-alpha-D-ribosyltransferase (R00966), EC 2.4.2.9
   Diphosphate, Pyrophosphate + Uridine 5-phosphate ⇌ Uracil + 5-Phosphoribosyl 1-pyrophosphate  (chloroplast)
   Genes: LOC100821601

MetaCyc:pyrimidine salvage pathway
1. UMP:diphosphate phospho-alpha-D-ribosyltransferase (R00966), EC 2.4.2.9
   Diphosphate, Pyrophosphate + Uridine 5-phosphate ⇌ Uracil + 5-Phosphoribosyl 1-pyrophosphate  (chloroplast)
   Genes: LOC100821601

MetaCyc:mannitol degradation II
1. ATP:D-mannose 6-phosphotransferase (R01326), EC 2.7.1.1
   Adenosine 5-triphosphate + D-Mannose → Adenosine 5-diphosphate + H+, proton + D-Mannose 6-phosphate  (chloroplast)
   Genes: LOC100835291 or lcl_NC_016132.3_prot_XP_003568072.2_2860 or lcl_NC_016132.3_prot_XP_003569773.1_6594 or lcl_NC_016135.3_prot_XP_003580531.1_274 or lcl_NC_016135.3_prot_XP_014751399.1_275
2. D-mannose-6-phosphate aldose-ketose-isomerase (R00772), EC 5.3.1.8
   2 H+, proton + D-Mannose 6-phosphate → D-Fructose 6-phosphate  (chloroplast)
   Genes: Potri.004G099100 or Potri.017G115500
   Note: Evidence and GPR from Uniprot or BRENDA

MetaCyc:vitamin E biosynthesis (tocotrienols)
1. S-adenosyl-L-methionine:6-geranylgeranyl-2-methylbenzene-1,4-diol C3-methyltransferase (R10710), EC 2.1.1.295
   S-Adenosylmethionine + 6-Geranylgeranyl-2-methylbenzene-1,4-diol ⇌ Adenosylhomocysteine + H+, proton + 6-Geranylgeranyl-2,3-dimethylbenzene-1,4-diol  (chloroplast)
   Genes: LOC100837610

MetaCyc:putrescine biosynthesis I
1. agmatine amidinohydrolase (R01157), EC 3.5.3.11
   H2O, water + Agmatine → Urea + Putrescine  (chloroplast)
   Genes: lcl_NC_016135.3_prot_XP_003580734.1_316
   Note: Imported from aragem model, gpr from Uniprot

Benzoate degradation
1. acetyl-CoA:acetyl-CoA C-acetyltransferase (R00238), EC 2.3.1.16, 2.3.1.9
   2 [FA0705] CoA 2:0 [Acetyl coenzyme A] + 4 H+, proton ⇌ CoA + Acetoacetyl-CoA  (chloroplast)
   Genes: lcl_NC_016135.3_prot_XP_003580738.1_318
   Note: Evidence and GPR from Uniprot or BRENDA

MetaCyc:adenine and adenosine salvage VI
1. ATP:adenosine 5'-phosphotransferase (R00185), EC 2.7.1.20
   Adenosine 5-triphosphate + Adenosine → Adenosine 5-diphosphate + Adenosine 5-monophosphate + H+, proton  (chloroplast)
   Genes: lcl_NC_016132.3_prot_XP_003565220.2_64 or lcl_NC_016133.3_prot_XP_003574373.1_4540
   Note: Evidence and GPR from Uniprot or BRENDA

MetaCyc:UTP and CTP dephosphorylation I
1. cytidine-5'-monophosphate phosphohydrolase (R00511), EC 3.1.3.5, 3.1.3.91
   H2O, water + Cytidine 5-monophosphate → Orthophosphate + Cytidine  (chloroplast)
   Genes: lcl_NC_016132.3_prot_XP_003566366.1_1385 or lcl_NC_016132.3_prot_XP_014755229.1_1386
   Note: Evidence and GPR from Uniprot or BRENDA
2. uridine 5'-monophosphate phosphohydrolase (R00963), EC 3.1.3.5
   H2O, water + Uridine 5-phosphate → Orthophosphate + Uridine  (chloroplast)
   Genes: lcl_NC_016132.3_prot_XP_003566366.1_1385 or lcl_NC_016132.3_prot_XP_014755229.1_1386
   Note: Evidence and GPR from Uniprot or BRENDA

MetaCyc:thiamine diphosphate biosynthesis IV (eukaryotes)
1. ATP:thiamine diphosphotransferase (R00619), EC 2.7.6.2
   Adenosine 5-triphosphate + Thiamine → Adenosine 5-monophosphate + ThPP, Thiamine pyrophosphate + H+, proton  (chloroplast)
   Genes: lcl_NC_016134.3_prot_XP_014758413.1_3633
   Note: Evidence and GPR from Uniprot or BRENDA

MetaCyc:L-ornithine biosynthesis II
1. L-ornithine:2-oxo-acid aminotransferase (R00667), EC 2.6.1.13
   alpha-Ketoglutarate, 2-Oxoglutarate + L-Ornithine + H+, proton ⇌ Glutamate + L-glutamic  (chloroplast)
   Genes: lcl_NC_016132.3_prot_XP_010231464.1_3887
   Note: Evidence and GPR from Uniprot or BRENDA

MetaCyc:guanosine nucleotides degradation I
1. guanosine 5'-monophosphate phosphohydrolase (R01227), EC 3.1.3.5
   H2O, water + GMP → Orthophosphate + 2 H+, proton + Guanosine  (chloroplast)
   Genes: lcl_NC_016132.3_prot_XP_003566366.1_1385 or lcl_NC_016132.3_prot_XP_014755229.1_1386
   Note: Evidence and GPR from Uniprot or BRENDA

MetaCyc:guanosine nucleotides degradation II
1. guanosine 5'-monophosphate phosphohydrolase (R01227), EC 3.1.3.5
   H2O, water + GMP → Orthophosphate + 2 H+, proton + Guanosine  (chloroplast)
   Genes: lcl_NC_016132.3_prot_XP_003566366.1_1385 or lcl_NC_016132.3_prot_XP_014755229.1_1386
   Note: Evidence and GPR from Uniprot or BRENDA

Zeatin biosynthesis
1. UDPglucose:zeatin O-beta-D-glucosyltransferase (R02118), EC 2.4.1.203
   UDP-Glucose + Zeatin → Uridine diphosphate + H+, proton + O-beta-D-Glucosylzeatin  (chloroplast)
   Genes: lcl_NC_016134.3_prot_XP_010238179.1_4031
   Note: Evidence and GPR from Uniprot or BRENDA
2. UDP-glucose:cis-zeatin O-beta-D-glucosyltransferase (R07260), EC 2.4.1.215
   UDP-Glucose + cis-Zeatin → Uridine diphosphate + H+, proton + O-beta-D-Glucopyranosyl-cis-zeatin  (chloroplast)
   Genes: lcl_NC_016134.3_prot_XP_010238179.1_4031
   Note: Evidence and GPR from Uniprot or BRENDA

MetaCyc:phosphopantothenate biosynthesis I
1. (R)-pantoate:NADP+ 2-oxidoreductase (R02472), EC 1.1.1.169
   NADPH + H+, proton + 2-Dehydropantoate → NADP+ + (R)-Pantoate  (chloroplast)
   Genes: lcl_NC_016133.3_prot_XP_003573626.1_2790 or lcl_NC_016134.3_prot_XP_003578820.1_5628
   Note: Evidence and GPR from Uniprot or BRENDA
2. (R)-pantoate:beta-alanine ligase (AMP-forming) (R02473), EC 6.3.2.1
   Adenosine 5-triphosphate + beta-Alanine + (R)-Pantoate → Diphosphate, Pyrophosphate + Adenosine 5-monophosphate + H+, proton + Pantothenate  (chloroplast)
   Genes: Potri.002G240800
   Note: Evidence and GPR from Uniprot or BRENDA

MetaCyc:eumelanin biosynthesis
1. L-dopachrome delta7-delta2-isomerase (R03673), EC 5.3.3.12
   L-Dopachrome → 5,6-Dihydroxyindole-2-carboxylate  (chloroplast)
   Genes: lcl_NC_016134.3_prot_XP_003577817.1_3166 or lcl_NC_016134.3_prot_XP_003579042.1_6197 or lcl_NC_016134.3_prot_XP_003579043.1_6198
   Note: Evidence and GPR from Uniprot or BRENDA

Isoquinoline alkaloid biosynthesis
1. S-adenosyl-L-methionine:(S)-scoclaurine 9-O-methyltransferase (R03835), EC 2.1.1.117
   S-Adenosylmethionine + (S)-Scoulerine → Adenosylhomocysteine + H+, proton + Isocorypalmine  (chloroplast)
   Genes: lcl_NC_011032.1_prot_YP_002000535.1_69
   Note: Evidence and GPR from Uniprot or BRENDA

MetaCyc:salidroside biosynthesis
1. 4-hydroxyphenylethanol:NAD+ oxidoreductase (R04304), EC 1.1.1.90
   NADH + H+, proton + 4-Hydroxyphenylacetaldehyde → NAD+ + 4-Hydroxyphenylethanol  (chloroplast)
   Genes: lcl_NC_016133.3_prot_XP_003572547.1_6037 or lcl_NC_016133.3_prot_XP_003575150.1_6382 or lcl_NC_016133.3_prot_XP_024317374.1_6381 or lcl_NC_016133.3_prot_XP_024317539.1_6036 or lcl_NC_016135.3_prot_XP_003579583.1_728
   Note: Evidence and GPR from Uniprot or BRENDA

Degradation of aromatic compounds
1. 3,6-dichloro-cis-1,2-dihydroxycyclohexa-3,5-diene:NAD+ oxidoreductase (R05397), EC 1.3.1.119
   NAD+ + 3,6-Dichloro-cis-1,2-dihydroxycyclohexa-3,5-diene → NADH + H+, proton + 3,6-Dichlorocatechol  (chloroplast)
   Genes: lcl_NC_016135.3_prot_XP_014751395.1_293
   Note: Evidence and GPR from Uniprot or BRENDA
2. 2,4-dichlorophenol,NADPH:oxygen oxidoreductase(6-hydroxylating) (R03997), EC 1.14.13.20
   NADPH + O2, oxygen + H+, proton + 2,4-Dichlorophenol → H2O, water + NADP+ + 3,5-Dichlorocatechol  (chloroplast)
   Genes: Potri.008G178400
   Note: Evidence and GPR from Uniprot or BRENDA

MetaCyc:cytokinin-O-glucosides biosynthesis
1. UDP-glucose:cis-zeatin O-beta-D-glucosyltransferase (R07260), EC 2.4.1.215
   UDP-Glucose + cis-Zeatin → Uridine diphosphate + H+, proton + O-beta-D-Glucopyranosyl-cis-zeatin  (chloroplast)
   Genes: lcl_NC_016134.3_prot_XP_010238179.1_4031
   Note: Evidence and GPR from Uniprot or BRENDA

Biosynthesis of unsaturated fatty acids
1. 3-hydroxyoctadecanoyl-CoA:NADP+ oxidoreductase (R07759), EC 1.1.1.330
   NADPH + H+, proton + 3-Oxostearoyl-CoA → NADP+ + 3-Hydroxyoctadecanoyl-CoA  (chloroplast)
   Genes: lcl_NC_016133.3_prot_XP_003572547.1_6037 or lcl_NC_016135.3_prot_XP_003579583.1_728
   Note: Evidence and GPR from Uniprot or BRENDA

Retinol metabolism
1. retinol: NADP+ oxidoreductase (R08379), EC 1.1.1.300
   NADP+ + Retinol → NADPH + H+, proton + Retinal  (chloroplast)
   Genes: lcl_NC_016134.3_prot_XP_003577768.1_3006
   Note: Evidence and GPR from Uniprot or BRENDA

MetaCyc:hexaprenyl diphosphate biosynthesis
1. (2E,6E)-farnesyl-diphosphate:isopentenyl-diphosphate farnesyltranstransferase (adding 3 isopentenyl units) (R09245), EC 2.5.1.83
   3 H+, proton + 3 [PR0101] Isopentenyl_diphosphate + [PR010301] trans_trans-Farnesyl_diphosphate → 3 Diphosphate, Pyrophosphate + all-trans-Hexaprenyl diphosphate  (chloroplast)
   Genes: lcl_NC_016132.3_prot_XP_003567824.1_2311 or lcl_NC_016134.3_prot_XP_003576903.1_5373
   Note: Evidence and GPR from Uniprot or BRENDA

MetaCyc:homocysteine and cysteine interconversion
1. L-serine hydro-lyase (adding homocysteine; L-cystathionine-forming) (R01290), EC 4.2.1.22
   Serine + Homocysteine ⇌ H2O, water + Cystathionine  (chloroplast)
   Genes: lcl_NC_016132.3_prot_XP_003568980.1_589 or lcl_NC_016133.3_prot_XP_003572603.1_6298
   Note: Evidence and GPR from Uniprot or BRENDA

MetaCyc:heptaprenyl diphosphate biosynthesis
1. (2E,6E)-farnesyl-diphosphate:isopentenyl-diphosphate farnesyltranstransferase (adding 4 isopentenyl units) (R09247), EC 2.5.1.30
   3 H+, proton + 4 [PR0101] Isopentenyl_diphosphate + [PR010301] trans_trans-Farnesyl_diphosphate → 4 Diphosphate, Pyrophosphate + all-trans-Heptaprenyl diphosphate  (chloroplast)
   Genes: lcl_NC_016132.3_prot_XP_003567824.1_2311 or lcl_NC_016134.3_prot_XP_003576903.1_5373
   Note: Evidence and GPR from Uniprot or BRENDA

Phosphonate and phosphinate metabolism
1. 2-phosphinomethylmalate hydro-lyase [3-phosphinomethylmalate-forming]; (R11408), EC 4.2.1.166
   2-Phosphinomethylmalate → 3-Phosphinomethylmalate  (chloroplast)
   Genes: lcl_NC_016133.3_prot_XP_003573387.2_2102
   Note: Evidence and GPR from Uniprot or BRENDA
2. 5-phospho-alpha-D-ribose 1,2-cyclic phosphate 2-phosphohydrolase (alpha-D-ribose 1,5-bisphosphate-forming) (R10205), EC 3.1.4.55
   H2O, water + alpha-D-Ribose 1,2-cyclic phosphate 5-phosphate → D-Ribose 1,5-bisphosphate  (chloroplast)
   Genes: Potri.003G040200 or Potri.011G081600 or Potri.003G036800
   Note: Evidence and GPR from Uniprot or BRENDA

Steroid degradation
1. 3-[(3aS,4S,7aS)-7a-methyl-1,5-dioxo-octahydro-1H-inden-4-yl]propanoate:CoA ligase (AMP-forming) (R10769), EC 6.2.1.41
   Adenosine 5-triphosphate + CoA + 3 H+, proton + 3-[(3aS,4S,7aS)-7a-Methyl-1,5-dioxo-octahydro-1H-inden-4-yl]propanoate → Diphosphate, Pyrophosphate + Adenosine 5-monophosphate + 3-[(3aS,4S,7aS)-7a-Methyl-1,5-dioxo-octahydro-1H-inden-4-yl]propanoyl-CoA  (chloroplast)
   Genes: lcl_NC_016134.3_prot_XP_003577791.1_3069 or lcl_NC_016134.3_prot_XP_003578840.1_5729 or lcl_NC_016134.3_prot_XP_014758162.1_3067 or lcl_NC_016134.3_prot_XP_014758163.1_3068 or lcl_NC_016134.3_prot_XP_024310208.1_5728
   Note: Evidence and GPR from Uniprot or BRENDA

MetaCyc:plastoquinol-9 biosynthesis I
1. 4-hydroxyphenylpyruvate:oxygen oxidoreductase (hydroxylating,decarboxylating); 1.13.11.27 (R02521)
   O2, oxygen + 3-(4-Hydroxyphenyl)pyruvate → CO2, carbon dioxide + Homogentisate  (chloroplast)
   Genes: AT1G06570

Sesquiterpenoid and triterpenoid biosynthesis
1. (2E,6E)-farnesol:NAD+ 1-oxidoreductase (R10412), EC 1.1.1.354
   NAD+ + (2E,6E)-Farnesol → NADH + H+, proton + 2-trans,6-trans-Farnesal  (chloroplast)
   Genes: GRMZM5G836994_T01.CDS
   Note: Evidence and GPR from Uniprot or BRENDA

Flavonoid biosynthesis
1. UDP-alpha-D-glucose:phloretin 2'-O-D-glucosyltransferase (R12088), EC 2.4.1.357
   UDP-Glucose + Phloretin → Uridine diphosphate + H+, proton + Phlorizin  (chloroplast)
   Genes: GRMZM2G114354_T05.CDS or GRMZM2G114354_T01.CDS or GRMZM2G114354_T03.CDS or GRMZM2G114354_T02.CDS or GRMZM2G114354_T04.CDS
   Note: Evidence and GPR from Uniprot or BRENDA

MetaCyc:octaprenyl diphosphate biosynthesis
1. (2E,6E)-farnesyl-diphosphate:isopentenyl-diphosphate farnesyltranstransferase (adding 5 isopentenyl units) (R09248), EC 2.5.1.90
   3 H+, proton + 5 [PR0101] Isopentenyl_diphosphate + [PR010301] trans_trans-Farnesyl_diphosphate → 5 Diphosphate, Pyrophosphate + all-trans-Octaprenyl diphosphate  (chloroplast)
   Genes: GRMZM2G112728_T05.CDS or GRMZM2G163809_T05.CDS or GRMZM2G112728_T03.CDS or GRMZM2G115077_T01.CDS or GRMZM2G112728_T01.CDS or GRMZM2G163809_T03.CDS or GRMZM2G163809_T06.CDS or GRMZM2G112728_T06.CDS or GRMZM2G112728_T04.CDS or GRMZM2G163809_T04.CDS or GRMZM2G112728_T02.CDS or GRMZM2G163809_T01.CDS or GRMZM2G163809_T02.CDS
   Note: Evidence and GPR from Uniprot or BRENDA